Cardiolipin Biosynthesis CL(18:0/18:0/22:5(7Z,10Z,13Z,16Z,19Z)/22:5(4Z,7Z,10Z,13Z,16Z)) (SMP0069535, PW070548)

Organism: Mus musculus
Category: Metabolite Pathway / Metabolic
Propagated by homology from SMP0028086

Summary:
Cardiolipin (CL) is an important component of the inner mitochondrial membrane where it constitutes about 20% of the total lipid composition. It is essential for the optimal function of numerous enzymes that are involved in mitochondrial energy metabolism (Wikipedia). Cardiolipin biosynthesis occurs mainly in the mitochondria, but there also exists an alternative synthesis route for CDP-diacylglycerol that takes place in the endoplasmic reticulum. This second route may supplement this pathway. All membrane-localized enzymes are coloured dark green in the image. First, dihydroxyacetone phosphate (or glycerone phosphate) from glycolysis is used by the cytosolic enzyme glycerol-3-phosphate dehydrogenase [NAD(+)] to synthesize sn-glycerol 3-phosphate. Second, the mitochondrial outer membrane enzyme glycerol-3-phosphate acyltransferase esterifies an acyl-group to the sn-1 position of sn-glycerol 3-phosphate to form 1-acyl-sn-glycerol 3-phosphate (lysophosphatidic acid or LPA). Third, the enzyme 1-acyl-sn-glycerol-3-phosphate acyltransferase converts LPA into phosphatidic acid (PA or 1,2-diacyl-sn-glycerol 3-phosphate) by esterifying an acyl-group to the sn-2 position of the glycerol backbone. PA is then transferred to the inner mitochondrial membrane to continue cardiolipin synthesis. Fourth, magnesium-dependent phosphatidate cytidylyltransferase catalyzes the conversion of PA into CDP-diacylglycerol. Fifth, CDP-diacylglycerol--glycerol-3-phosphate 3-phosphatidyltransferase synthesizes phosphatidylglycerophosphate (PGP). Sixth, phosphatidylglycerophosphatase and protein-tyrosine phosphatase dephosphorylates PGP to form phosphatidylglycerol (PG). Last, cardiolipin synthase catalyzes the synthesis of cardiolipin by transferring a phosphatidyl group from a second CDP-diacylglycerol to PG. It requires a divalent metal cation cofactor.

Reactions:
1. NADH + Dihydroxyacetone phosphate + Hydrogen Ion => NAD + Glycerol 3-phosphate; enzyme: Glycerol-3-phosphate dehydrogenase [NAD(+)], cytoplasmic (Gpd1)
2. Stearoyl-CoA + Glycerol 3-phosphate => Coenzyme A + LPA(18:0/0:0); enzyme: Glycerol-3-phosphate acyltransferase 1, mitochondrial (Gpam)
3. Stearoyl-CoA + LPA(18:0/0:0) => Coenzyme A + PA(18:0/18:0); enzyme: 1-acyl-sn-glycerol-3-phosphate acyltransferase epsilon (Agpat5)
4. Transport: PA(18:0/18:0) [Mitochondrial Outer Membrane] => PA(18:0/18:0) [Mitochondrial Inner Membrane]
5. Cytidine triphosphate + PA(18:0/18:0) => Pyrophosphate + CDP-DG(18:0/18:0); enzyme: Phosphatidate cytidylyltransferase 2 (Cds2); EC 2.7.7.41
6. CDP-DG(18:0/18:0) + Glycerol 3-phosphate => Cytidine monophosphate + PGP(18:0/18:0); enzyme: CDP-diacylglycerol--glycerol-3-phosphate 3-phosphatidyltransferase, mitochondrial (Pgs1); EC 2.7.8.5
7. Water + PGP(18:0/18:0) => PG(18:0/18:0) + Phosphate; enzyme: Phosphatidylglycerophosphatase and protein-tyrosine phosphatase 1 (Ptpmt1)
8. PG(18:0/18:0) + CDP-DG(22:5(7Z,10Z,13Z,16Z,19Z)/22:5(4Z,7Z,10Z,13Z,16Z)) => Cytidine monophosphate + CL(18:0/18:0/22:5(7Z,10Z,13Z,16Z,19Z)/22:5(4Z,7Z,10Z,13Z,16Z)); enzyme: Cardiolipin synthase (CMP-forming) (Crls1)

Linked pathways:
Glycolysis via Dihydroxyacetone phosphate

Proteins:
Glycerol-3-phosphate acyltransferase 1, mitochondrial (Gpam, Q61586); Phosphatidylglycerophosphatase and protein-tyrosine phosphatase 1 (Ptpmt1, Q66GT5); CDP-diacylglycerol--glycerol-3-phosphate 3-phosphatidyltransferase, mitochondrial (Pgs1, Q8BHF7); Phosphatidate cytidylyltransferase 2 (Cds2, Q99L43); 1-acyl-sn-glycerol-3-phosphate acyltransferase epsilon (Agpat5, Q9D1E8); Cardiolipin synthase (CMP-forming) (Crls1, Q80ZM8); Glycerol-3-phosphate dehydrogenase [NAD(+)], cytoplasmic (Gpd1, P13707)

Metabolites:
CDP-DG(18:0/18:0); CDP-DG(22:5(7Z,10Z,13Z,16Z,19Z)/22:5(4Z,7Z,10Z,13Z,16Z)); CL(18:0/18:0/22:5(7Z,10Z,13Z,16Z,19Z)/22:5(4Z,7Z,10Z,13Z,16Z)); Coenzyme A; Cytidine monophosphate; Cytidine triphosphate; Dihydroxyacetone phosphate; Glycerol 3-phosphate; Hydrogen Ion; LPA(18:0/0:0); NAD; NADH; PA(18:0/18:0); PG(18:0/18:0); PGP(18:0/18:0); Phosphate; Pyrophosphate; Stearoyl-CoA; Water

References:
PMID 22409430